Brevinemataceae_MAG_01__testmultiplegenomes_RAST_fbamodel_SEED_model (TheMEMOLab/SalmonMicrobialGenomeAtlas_SMGA): Pentose and glucuronate interconversions
Organism: an organism or community that the file does not name
6 reactions and 7 genes.
The model file names no subsystems; reactions are grouped by the subsystem or pathway that their identifiers have in BiGG, VMH, KEGG or MetaCyc, so a group may be only a fragment of its pathway.

reaction | equation | compartment | EC | gene rule | PMID
UTP:alpha-D-glucose-1-phosphate uridylyltransferase | UTP + Glucose-1-phosphate -> PPi + UDP-glucose | cytosol_0 | 2.7.7.9 | Brevinemataceae_MAG_01__testmultiplegenomes.RAST.CDS.187 or Brevinemataceae_MAG_01__testmultiplegenomes.RAST.CDS.548 or Brevinemataceae_MAG_01__testmultiplegenomes.RAST.CDS.38 | -
D Galacturonate aldose ketose isomerase | D-Galacturonate <-> D-Tagaturonate | cytosol_0 | 5.3.1.12 | Brevinemataceae_MAG_01__testmultiplegenomes.RAST.CDS.306 | -
D-Galacturonate aldose-ketose-isomerase | galacturonate <-> D-Tagaturonate | cytosol_0 | 5.3.1.12 | Brevinemataceae_MAG_01__testmultiplegenomes.RAST.CDS.306 | -
D-Mannonate:NAD+ 5-oxidoreductase | NAD + D-Mannonate <-> NADH + H+ + D-Fructuronate | cytosol_0 | 1.1.1.57 | Brevinemataceae_MAG_01__testmultiplegenomes.RAST.CDS.361 | -
D glucuronate aldose ketose isomerase | Glucuronate <-> D-Fructuronate | cytosol_0 | 5.3.1.12 | Brevinemataceae_MAG_01__testmultiplegenomes.RAST.CDS.306 | -
D-mannonate hydro-lyase | D-Mannonate -> H2O + 2-keto-3-deoxygluconate | cytosol_0 | 4.2.1.8 | Brevinemataceae_MAG_01__testmultiplegenomes.RAST.CDS.360 or Brevinemataceae_MAG_01__testmultiplegenomes.RAST.CDS.307 | -